AGORA2 Escherichia coli O157 H7 str EC536: Tryptophan metabolism
Organism: Escherichia coli O157 H7 str EC536
11 reactions and 12 genes.

1. Acetyl Coenzyme A C-Acetyltransferase, EC 2.3.1.9
   2 Acetyl-CoA <-> Acetoacetyl-CoA + CoA  (cytosol)
   Genes: (EC536_RS0122195 or EC536_RS0123765) or (EC536_RS0107755 or EC536_RS0123765 or EC536_RS0122195)
   Rhea 21039; KEGG R00238; MetaNetX MNXR95194

2. anthranilate synthase, EC 4.1.3.27
   chorismate + L-glutamine -> anthranilate + L-glutamate + H+ + Pyruvate  (cytosol)
   Genes: 702436.3.636_1.peg or 702436.3.637_2_5.peg
   MetaNetX MNXR32743

3. anthranilate phosphoribosyltransferase, EC 2.4.2.18
   anthranilate + 5-Phospho-alpha-D-ribose 1-diphosphate -> Diphosphate + N-(5-Phospho-D-ribosyl)anthranilate  (cytosol)
   Genes: 702436.3.637_2_5.peg
   MetaNetX MNXR68365

4. phosphoribosylanthranilate isomerase, EC 5.3.1.24
   N-(5-Phospho-D-ribosyl)anthranilate <-> 1-(2-Carboxyphenylamino)-1-deoxy-D-ribulose 5-phosphate  (cytosol)
   Genes: 702436.3.638_9_6.peg
   MetaNetX MNXR4422

5. indole-3-glycerol-phosphate synthase, EC 4.1.1.48
   1-(2-Carboxyphenylamino)-1-deoxy-D-ribulose 5-phosphate + H+ -> C-(3-Indolyl)-glycerol 3-phosphate + CO2 + H2O  (cytosol)
   Genes: 702436.3.638_9_6.peg
   MetaNetX MNXR3091

6. tryptophan synthase (indoleglycerol phosphate), EC 4.2.1.20
   C-(3-Indolyl)-glycerol 3-phosphate + L-serine -> Glyceraldehyde 3-phosphate + H2O + L-tryptophan  (cytosol)
   Genes: 702436.3.639_11.peg or 702436.3.640_10.peg
   MetaNetX MNXR7565

7. (1S,2R)-1-C-(indol-3-yl)glycerol 3-phosphate, EC 4.2.1.20
   C-(3-Indolyl)-glycerol 3-phosphate <-> Glyceraldehyde 3-phosphate + Indole  (cytosol)
   Genes: EC536_RS0103510 and EC536_RS0103515
   MetaNetX MNXR9546

8. tryptophan synthase (indole), EC 4.2.1.122, 4.2.1.20
   Indole + L-serine -> H2O + L-tryptophan  (cytosol)
   Genes: EC536_RS0103515 and EC536_RS0103510

9. Tryptophan 2-monooxygenase, EC 1.13.12.3
   O2 + L-tryptophan -> CO2 + H2O + Indole-3-acetamide  (cytosol)
   MetaNetX MNXR7538

10. Tryptophanase (L-tryptophan) irreversible
   H2O + L-tryptophan -> Indole + Ammonium + Pyruvate  (cytosol)

11. anthranilate synthase 2, EC 4.1.3.27
   chorismate + Ammonium -> anthranilate + H2O + H+ + Pyruvate  (cytosol)
   Genes: EC536_RS0103500 and EC536_RS0103495
   MetaNetX MNXR81688